Reactions with no subsystem in Conexibacter woesei (strain DSM 14684 / JCM 11494 / NBRC 100937 / ID131577) (part 2 of 6)
Subsystem of Path2Models BMID000000141596, a genome-scale metabolic model of Conexibacter woesei (strain DSM 14684 / JCM 11494 / NBRC 100937 / ID131577). It holds 679 reactions and 758 genes.

- A + alpha-L-rhamnopyranose <=> an α L-rhamnoside + H2O in the intracellular. MNXR61707_i (EC 3.2.1.40), encoded by MetaCyc_GH82_243_MONOMER or MetaCyc_GH82_4452_MONOMER.
- a 7-hydroxy-long-chain acyl-[acp]: + a reduced flavodoxin + dioxygen <=> a 7,8-dihydroxy-long-chain acyl-[acp]: + an oxidized flavodoxin + H2O in the intracellular. RXN-13836, no gene assigned.
- acyl-[acyl-carrier protein] + a reduced flavodoxin + dioxygen <=> a 7-hydroxy-long-chain acyl-[acp]: + an oxidized flavodoxin + H2O in the intracellular. RXN-13835, no gene assigned.
- H2O + dGTP(3-) + an oxidized flavodoxin <=> a reduced flavodoxin + GTP in the intracellular. MNXR24366_i, no gene assigned.
- H2O + dATP + an oxidized flavodoxin <=> ATP + a reduced flavodoxin in the intracellular. MNXR24365_i, no gene assigned.
- H2O + 2'-deoxyribonucleoside triphosphate + an oxidized flavodoxin <=> a reduced flavodoxin + ribonucleoside triphosphate in the intracellular. MNXR62120_i, encoded by MetaCyc_GH82_5262_MONOMER.
- H2O + dCTP(3-) + an oxidized flavodoxin <=> a reduced flavodoxin + CTP(3-) in the intracellular. MNXR24363_i, no gene assigned.
- H2O + an oxidized flavodoxin + dUTP(3-) <=> UTP (3-) + a reduced flavodoxin in the intracellular. MNXR24364_i, no gene assigned.
- H(+) + 2 H(+) + UMP(2-) + 2 phosphate <=> UTP (3-) + 2 H2O in the intracellular. MNXR14429_i (EC 3.1.3.2, 3.6.1.29, 3.6.1.5), no gene assigned.
- H(+) + a 1,2-diacylglycerol-3-phosphate + CTP(3-) <=> diphosphate(3-) + a CDP-2,3,4-saturated-diacylglycerol in the intracellular. MNXR63932_i (EC 2.7.7.41), encoded by MetaCyc_GH82_3533_MONOMER.
- 2 H(+) + 2-Methyl-4-amino-5-hydroxymethylpyrimidine diphosphate + 2-(2-carboxy-4-methylthiazol-5-yl)ethyl phosphate <=> diphosphate(3-) + CO(2) + thiamine(1+) monophosphate(2-) in the intracellular. MNXR62640_i (EC 2.5.1.3), encoded by MetaCyc_GH82_772_MONOMER.
- CO(2) + succinate(2-) + 2-hydroxyphytanoyl-CoA(4-) <=> 2-oxoglutarate + dioxygen + phytanoyl-CoA(4-) in the intracellular. phytanoyl-CoA, 2-oxoglutarate:oxygen oxidoreductase (2-hydroxylating) (EC 1.14.11.18), encoded by MetaCyc_GH82_1429_MONOMER or MetaCyc_GH82_3056_MONOMER. KEGG R05722.
- CO(2) + succinate(2-) + a 2-hydroxy-3-methyl-branched 2,3,4-saturated fatty acyl-CoA <=> 2-oxoglutarate + dioxygen + a 3-methyl-branched 2,3,4-saturated fatty acyl-CoA in the intracellular. MNXR64142_i (EC 1.14.11.-), encoded by MetaCyc_GH82_1429_MONOMER or MetaCyc_GH82_3056_MONOMER.
- 2 H(+) + a [2-oxoglutarate dehydrogenase E2 protein] N6-lipoyl-L-lysine + 2-oxoglutarate <=> a [2-oxoglutarate dehydrogenase E2 protein] N6-S-succinyldihydrolipoyl-L-lysine + CO(2) in the intracellular. MNXR19607_i (EC 1.2.4.2), encoded by MetaCyc_GH82_1049_MONOMER or MetaCyc_GH82_3599_MONOMER.
- H(+) + a [2-oxoglutarate dehydrogenase E2 protein] N6-dihydrolipoyl-L-lysine + succinyl-CoA <=> CoA + a [2-oxoglutarate dehydrogenase E2 protein] N6-S-succinyldihydrolipoyl-L-lysine in the intracellular. MNXR63852_i (EC 2.3.1.61), encoded by MetaCyc_GH82_1049_MONOMER.
- glycine + a [glycine-cleavage complex H protein] N6-lipoyl-L-lysine <=> a [glycine-cleavage complex H protein] N6-aminomethyldihydrolipoyl-L-lysine + CO(2) in the intracellular. MNXR20389_i (EC 1.4.4.2), encoded by MetaCyc_GH82_3780_MONOMER or MetaCyc_GH82_3781_MONOMER.
- a [glycine-cleavage complex H protein] N6-aminomethyldihydrolipoyl-L-lysine + (6S)-5,6,7,8-tetrahydrofolate <=> a [glycine-cleavage complex H protein] N6-dihydrolipoyl-L-lysine + NH4(+) + (6R)-5,10-methylenetetrahydrofolate in the intracellular. MNXR20390_i (EC 2.1.2.10), encoded by MetaCyc_GH82_5697_MONOMER.
- H(+) + NADH(2-) + a [glycine-cleavage complex H protein] N6-lipoyl-L-lysine <=> a [glycine-cleavage complex H protein] N6-dihydrolipoyl-L-lysine + NAD(+) in the intracellular. MNXR23378_i (EC 1.8.1.4), encoded by MetaCyc_GH82_770_MONOMER or MetaCyc_GH82_4430_MONOMER.
- 5 H(+) + NADH(2-) + L-glutamine residue <=> 4 H(+) + an ubiquinol + NAD(+) in the intracellular. MNXR62045_i (EC 1.6.5.3), encoded by MetaCyc_GH82_1156_MONOMER or MetaCyc_GH82_1160_MONOMER or MetaCyc_GH82_1165_MONOMER or MetaCyc_GH82_1166_MONOMER or MetaCyc_GH82_1168_MONOMER or MetaCyc_GH82_1169_MONOMER or MetaCyc_GH82_1214_MONOMER or MetaCyc_GH82_2555_MONOMER.
- H(+) + an ubiquinol + (S)-1-pyrroline-5-carboxylate <=> L-proline + L-glutamine residue in the intracellular. MNXR63984_i, encoded by MetaCyc_GH82_662_MONOMER or MetaCyc_GH82_3184_MONOMER.
- a reduced electron-transfer flavoprotein + L-glutamine residue <=> an ubiquinol + an oxidized electron-transfer flavoprotein in the intracellular. MNXR61470_i (EC 1.5.5.1), encoded by MetaCyc_GH82_4676_MONOMER.
- beta-D-glucose + L-glutamine residue <=> an ubiquinol + D-glucono-1,5-lactone in the intracellular. MNXR61961_i (EC 1.1.5.2), encoded by MetaCyc_GH82_1552_MONOMER or MetaCyc_GH82_2709_MONOMER or MetaCyc_GH82_3680_MONOMER.
- 2 a reduced c-type cytochrome + L-glutamine residue <=> an ubiquinol + 2 ferricytochrome c in the intracellular. MNXR61449_i (EC 1.10.2.2), no gene assigned.
- succinate(2-) + L-glutamine residue <=> an ubiquinol + fumarate(2-) in the intracellular. MNXR64189_i (EC 1.3.5.1), encoded by MetaCyc_GH82_5301_MONOMER or MetaCyc_GH82_5325_MONOMER.
- H(+) + NADH(2-) + L-glutamine residue <=> an ubiquinol + NAD(+) in the intracellular. MNXR63912_i (EC 1.6.5.3, 1.6.5.9), encoded by MetaCyc_GH82_1156_MONOMER or MetaCyc_GH82_1165_MONOMER.
- 4 H(+) + 2 H2O + 2 L-glutamine residue <=> 4 H(+) + 2 an ubiquinol + dioxygen in the intracellular. MNXR63906_i (EC 1.10.3.-), encoded by MetaCyc_GH82_3750_MONOMER or MetaCyc_GH82_5068_MONOMER or MetaCyc_GH82_5069_MONOMER.
- 5 H(+) + 2 H2O + 2 L-glutamine residue <=> 5 H(+) + 2 an ubiquinol + dioxygen in the intracellular. MNXR62587_i (EC 1.10.3.10, 1.10.3.11), encoded by MetaCyc_GH82_3750_MONOMER or MetaCyc_GH82_5068_MONOMER or MetaCyc_GH82_5069_MONOMER.
- L-glutamine residue + sn-glycerol 3-phosphate(2-) <=> an ubiquinol + glycerone phosphate in the intracellular. MNXR63900_i (EC 1.1.5.3), no gene assigned.
- nitrite + H2O + L-glutamine residue <=> an ubiquinol + nitrate in the intracellular. MNXR63940_i (EC 1.7.99.4), encoded by MetaCyc_GH82_1502_MONOMER or MetaCyc_GH82_1500_MONOMER or MetaCyc_GH82_1503_MONOMER.
- (S)-dihydroorotate + L-glutamine residue <=> an ubiquinol + orotate in the intracellular. MNXR63948_i (EC 1.3.5.2, 1.3.99.11), encoded by MetaCyc_GH82_3227_MONOMER.
- ethanol + L-glutamine residue <=> an ubiquinol + acetaldehyde in the intracellular. MNXR62271_i (EC 1.1.5.5), encoded by MetaCyc_GH82_4848_MONOMER.
- 2 H2O + acetaldehyde <=> hydrogen peroxide + ethanol in the intracellular. MNXR1047_i (EC 1.11.1.6), encoded by MetaCyc_GH82_2739_MONOMER.
- ethanol + phosphate <=> ethyl phosphate(2-) + H2O in the intracellular. MNXR23435_i (EC 3.1.3.1), encoded by MetaCyc_GH82_1082_MONOMER.
- nitroethane + dioxygen <=> nitrite + acetaldehyde + MNXM9214_i in the intracellular. MNXR19333_i (EC 1.13.12.16), encoded by MetaCyc_GH82_438_MONOMER or MetaCyc_GH82_2371_MONOMER or MetaCyc_GH82_3806_MONOMER.
- 7 H(+) + nitrite + 6 a reduced c-type cytochrome <=> NH4(+) + 2 H2O + 6 ferricytochrome c in the intracellular. MNXR61471_i (EC 1.7.2.2), no gene assigned.
- (S)-lactate + 2 ferricytochrome c <=> 2 a reduced c-type cytochrome + pyruvate in the intracellular. MNXR61999_i (EC 1.1.2.3), encoded by MetaCyc_GH82_3925_MONOMER.
- 2 H2O + 4 ferricytochrome c <=> 4 a reduced c-type cytochrome + dioxygen in the intracellular. MNXR61914_i (EC 1.9.3.1), encoded by MetaCyc_GH82_1916_MONOMER or MetaCyc_GH82_1923_MONOMER or MetaCyc_GH82_1913_MONOMER or MetaCyc_GH82_1915_MONOMER or MetaCyc_GH82_1922_MONOMER.
- H2O + dioxygen + an alkylamine <=> H(+) + NH4(+) + hydrogen peroxide + aldehyde in the intracellular. RCH2NH2:oxygen oxidoreductase(deaminating)(flavin-containing) (EC 1.4.3.10, 1.4.3.12, 1.4.3.21, 1.4.3.22, 1.4.3.4, 1.4.3.5, 1.4.3.8), encoded by MetaCyc_GH82_990_MONOMER or MetaCyc_GH82_2080_MONOMER or MetaCyc_GH82_2283_MONOMER or MetaCyc_GH82_2330_MONOMER or MetaCyc_GH82_3652_MONOMER or MetaCyc_GH82_3903_MONOMER or MetaCyc_GH82_4479_MONOMER or MetaCyc_GH82_4762_MONOMER. KEGG R01853, R06133.
- a primary alcohol + an oxidized azurin <=> aldehyde + a reduced azurin in the intracellular. alcohol:azurin oxidoreductase (EC 1.1.9.1), encoded by MetaCyc_GH82_4848_MONOMER. KEGG R09480.
- 2 an oxidized cytochrome cL + a primary alcohol <=> 2 a reduced cytochrome cL + aldehyde in the intracellular. MNXR37386_i (EC 1.1.2.7), encoded by MetaCyc_GH82_4848_MONOMER.
- a primary alcohol + 2 an oxidized cytochrome c550 <=> aldehyde + 2 a reduced cytochrome c550 in the intracellular. MNXR37387_i (EC 1.1.2.8), encoded by MetaCyc_GH82_4848_MONOMER.
- H2O + 4-amino-5-aminomethyl-2-methylpyrimidine <=> NH4(+) + 4-amino-5-hydroxymethyl-2-methylpyrimidine in the intracellular. 4-amino-5-aminomethyl-2-methylpyrimidine aminohydrolase (EC 3.5.99.2), encoded by MetaCyc_GH82_5566_MONOMER. KEGG R09993.
- H2O + thiamine(1+) <=> H(+) + 4-amino-5-hydroxymethyl-2-methylpyrimidine + 5-(2-hydroxyethyl)-4-methylthiazole in the intracellular. MNXR5106_i (EC 3.5.99.2), encoded by MetaCyc_GH82_5566_MONOMER.
- H2O + a [protein]-L-glutamine <=> NH4(+) + peptidyl-glutamate in the intracellular. MNXR61902_i (EC 3.5.1.44), encoded by MetaCyc_GH82_57_MONOMER.
- S-adenosyl-L-methionine + peptidyl-glutamate <=> a protein-L-glutamate--O5-methyl-ester + S-adenosyl-L-homocysteine in the intracellular. MNXR61903_i (EC 2.1.1.80), encoded by MetaCyc_GH82_58_MONOMER or MetaCyc_GH82_3157_MONOMER.
- methanol + peptidyl-glutamate <=> a protein-L-glutamate--O5-methyl-ester + H2O in the intracellular. MNXR62022_i (EC 3.1.1.61), encoded by MetaCyc_GH82_57_MONOMER or MetaCyc_GH82_3156_MONOMER.
- H(+) + S-adenosyl-L-homocysteine + a phospholipid cyclopropane fatty acid <=> a phospholipid olefinic fatty acid + S-adenosyl-L-methionine in the intracellular. S-Adenosyl-L-methionine:unsaturated-phospholipid methyltransferase (cyclizing) (EC 2.1.1.79), encoded by MetaCyc_GH82_1320_MONOMER or MetaCyc_GH82_4060_MONOMER or MetaCyc_GH82_4760_MONOMER. KEGG R03411.
- S-adenosyl-L-homocysteine + a methylated methyl acceptor <=> S-adenosyl-L-methionine + a demethylated methyl acceptor in the intracellular. MNXR49698_i (EC 2.1.1.-), no gene assigned.
- H(+) + S-adenosyl-L-homocysteine + precorrin-1(8-) <=> S-adenosyl-L-methionine + uroporphyrinogen III(8-) in the intracellular. S-adenosyl-L-methionine:uroporphyrinogen-III C-methyltransferase (EC 2.1.1.107), no gene assigned. KEGG R07237.
- S-adenosyl-L-homocysteine + precorrin-2(7-) <=> S-adenosyl-L-methionine + precorrin-1(8-) in the intracellular. MNXR6043_i (EC 2.1.1.107), encoded by MetaCyc_GH82_5918_MONOMER.
- H(+) + S-adenosyl-L-homocysteine + a [protein]-N5-methyl-L-glutamine <=> S-adenosyl-L-methionine + a [protein]-L-glutamine in the intracellular. MNXR24116_i, encoded by MetaCyc_GH82_4672_MONOMER.
- an alkylamine + a [protein]-L-glutamine <=> NH4(+) + a protein-N5-alkylglutamine in the intracellular. MNXR61515_i (EC 2.3.2.13), encoded by MetaCyc_GH82_3235_MONOMER or MetaCyc_GH82_5769_MONOMER.
- 3 H(+) + NH4(+) + 2 reduced ferredoxin + 2-oxoglutarate <=> 2 oxidized ferredoxin + H2O + L-glutamate in the intracellular. L-glutamate:ferredoxin oxidoreductase (deaminating) (EC 1.4.7.1), encoded by MetaCyc_GH82_1831_MONOMER or MetaCyc_GH82_1830_MONOMER. KEGG R10086.
- CO(2) + 2 reduced ferredoxin + succinyl-CoA <=> CoA + 2 oxidized ferredoxin + 2-oxoglutarate in the intracellular. MNXR61480_i (EC 1.2.7.3), no gene assigned.
- H(+) + 2-oxoglutarate <=> CO(2) + 4-oxobutanoate in the intracellular. 2-Oxoglutarate carboxy-lyase (EC 4.1.1.71), encoded by MetaCyc_GH82_3599_MONOMER. KEGG R00272.
- H(+) + 3-methyl-2-oxobutanoate + an [apo BCAA dehydrogenase E2 protein] N6-lipoyl-L-lysine <=> an [apo BCAA dehydrogenase E2 protein] N6-S-[2-methylpropanoyl]dihydrolipoyl-L-lysine + CO(2) in the intracellular. MNXR61463_i (EC 1.2.4.4), encoded by MetaCyc_GH82_2206_MONOMER.
- isobutyryl-CoA + an [apo BCAA dehydrogenase E2 protein] N6-dihydrolipoyl-L-lysine <=> an [apo BCAA dehydrogenase E2 protein] N6-S-[2-methylpropanoyl]dihydrolipoyl-L-lysine + CoA in the intracellular. MNXR19382_i (EC 2.3.1.168), no gene assigned.
- H(+) + L-tartrate <=> CO(2) + D-glycerate in the intracellular. (R,R)-tartrate carboxy-lyase (D-glycerate-forming) (EC 4.1.1.73), encoded by MetaCyc_GH82_1038_MONOMER. KEGG R01751.
- CoA + (S)-3-methyl-2-oxovalerate + NAD(+) <=> NADH(2-) + CO(2) + 2-methylbutanoyl-CoA in the intracellular. (S)-3-methyl-2-oxopentanoate:NAD+ 2-oxidoreductase (CoA-methylbutanoylating) (EC 1.2.1.-, 1.2.1.25), no gene assigned. KEGG R03171.
- an oxidized electron-transfer flavoprotein + 2-methylbutanoyl-CoA <=> a reduced electron-transfer flavoprotein + 2-methylbut-2-enoyl-CoA in the intracellular. MNXR36760_i (EC 1.3.8.5), no gene assigned.
- an oxidized electron-transfer flavoprotein + isovaleryl-CoA <=> a reduced electron-transfer flavoprotein + 3-methylcrotonyl-CoA in the intracellular. MNXR63858_i (EC 1.3.8.4), no gene assigned.
- an oxidized electron-transfer flavoprotein + decanoyl-CoA <=> a reduced electron-transfer flavoprotein + trans-dec-2-enoyl-CoA in the intracellular. MNXR63112_i (EC 1.3.8.7), encoded by MetaCyc_GH82_198_MONOMER or MetaCyc_GH82_199_MONOMER or MetaCyc_GH82_232_MONOMER or MetaCyc_GH82_410_MONOMER or MetaCyc_GH82_545_MONOMER or MetaCyc_GH82_737_MONOMER or MetaCyc_GH82_738_MONOMER or MetaCyc_GH82_838_MONOMER or MetaCyc_GH82_966_MONOMER or MetaCyc_GH82_967_MONOMER or MetaCyc_GH82_993_MONOMER or MetaCyc_GH82_1600_MONOMER or MetaCyc_GH82_1602_MONOMER or MetaCyc_GH82_1671_MONOMER or MetaCyc_GH82_2175_MONOMER or MetaCyc_GH82_2349_MONOMER or MetaCyc_GH82_2353_MONOMER or MetaCyc_GH82_2365_MONOMER or MetaCyc_GH82_2366_MONOMER or MetaCyc_GH82_2710_MONOMER or MetaCyc_GH82_4038_MONOMER or MetaCyc_GH82_4044_MONOMER or MetaCyc_GH82_4258_MONOMER or MetaCyc_GH82_4434_MONOMER or MetaCyc_GH82_4612_MONOMER or MetaCyc_GH82_4683_MONOMER or MetaCyc_GH82_4738_MONOMER or MetaCyc_GH82_4793_MONOMER or MetaCyc_GH82_5111_MONOMER or MetaCyc_GH82_5322_MONOMER.
- an oxidized electron-transfer flavoprotein + a medium-chain 2,3,4-saturated fatty acyl CoA <=> a reduced electron-transfer flavoprotein + a medium-chain trans-2,3-dehydroacyl-CoA in the intracellular. MNXR62459_i (EC 1.3.8.7), encoded by MetaCyc_GH82_198_MONOMER or MetaCyc_GH82_199_MONOMER or MetaCyc_GH82_232_MONOMER or MetaCyc_GH82_410_MONOMER or MetaCyc_GH82_545_MONOMER or MetaCyc_GH82_737_MONOMER or MetaCyc_GH82_738_MONOMER or MetaCyc_GH82_838_MONOMER or MetaCyc_GH82_966_MONOMER or MetaCyc_GH82_967_MONOMER or MetaCyc_GH82_993_MONOMER or MetaCyc_GH82_1600_MONOMER or MetaCyc_GH82_1602_MONOMER or MetaCyc_GH82_1671_MONOMER or MetaCyc_GH82_2175_MONOMER or MetaCyc_GH82_2349_MONOMER or MetaCyc_GH82_2353_MONOMER or MetaCyc_GH82_2365_MONOMER or MetaCyc_GH82_2366_MONOMER or MetaCyc_GH82_2710_MONOMER or MetaCyc_GH82_4038_MONOMER or MetaCyc_GH82_4044_MONOMER or MetaCyc_GH82_4258_MONOMER or MetaCyc_GH82_4434_MONOMER or MetaCyc_GH82_4612_MONOMER or MetaCyc_GH82_4683_MONOMER or MetaCyc_GH82_4738_MONOMER or MetaCyc_GH82_4793_MONOMER or MetaCyc_GH82_5111_MONOMER or MetaCyc_GH82_5322_MONOMER.
- H2O + an oxidized electron-transfer flavoprotein + sarcosine <=> a reduced electron-transfer flavoprotein + glycine + formaldehyde in the intracellular. MNXR24757_i (EC 1.5.8.3), no gene assigned.
- an oxidized electron-transfer flavoprotein + a 2,3,4-saturated fatty acyl CoA <=> a reduced electron-transfer flavoprotein + a trans-2-enoyl-CoA in the intracellular. MNXR61857_i (EC 1.3.8.-), encoded by MetaCyc_GH82_198_MONOMER or MetaCyc_GH82_199_MONOMER or MetaCyc_GH82_232_MONOMER or MetaCyc_GH82_410_MONOMER or MetaCyc_GH82_545_MONOMER or MetaCyc_GH82_737_MONOMER or MetaCyc_GH82_738_MONOMER or MetaCyc_GH82_838_MONOMER or MetaCyc_GH82_966_MONOMER or MetaCyc_GH82_967_MONOMER or MetaCyc_GH82_993_MONOMER or MetaCyc_GH82_1600_MONOMER or MetaCyc_GH82_1602_MONOMER or MetaCyc_GH82_1671_MONOMER or MetaCyc_GH82_2175_MONOMER or MetaCyc_GH82_2349_MONOMER or MetaCyc_GH82_2353_MONOMER or MetaCyc_GH82_2365_MONOMER or MetaCyc_GH82_2366_MONOMER or MetaCyc_GH82_2710_MONOMER or MetaCyc_GH82_4038_MONOMER or MetaCyc_GH82_4044_MONOMER or MetaCyc_GH82_4258_MONOMER or MetaCyc_GH82_4434_MONOMER or MetaCyc_GH82_4612_MONOMER or MetaCyc_GH82_4683_MONOMER or MetaCyc_GH82_4738_MONOMER or MetaCyc_GH82_4793_MONOMER or MetaCyc_GH82_5111_MONOMER or MetaCyc_GH82_5322_MONOMER.
- H2O + a trans-2-enoyl-CoA <=> a (3S)-3-hydroxyacyl-CoA in the intracellular. MNXR20333_i (EC 4.2.1.17, 4.2.1.74), encoded by MetaCyc_GH82_500_MONOMER or MetaCyc_GH82_965_MONOMER or MetaCyc_GH82_1587_MONOMER or MetaCyc_GH82_1604_MONOMER or MetaCyc_GH82_1675_MONOMER or MetaCyc_GH82_1924_MONOMER or MetaCyc_GH82_2061_MONOMER or MetaCyc_GH82_2173_MONOMER or MetaCyc_GH82_2177_MONOMER or MetaCyc_GH82_2202_MONOMER or MetaCyc_GH82_2203_MONOMER or MetaCyc_GH82_2348_MONOMER or MetaCyc_GH82_2352_MONOMER or MetaCyc_GH82_2364_MONOMER or MetaCyc_GH82_2367_MONOMER or MetaCyc_GH82_2711_MONOMER or MetaCyc_GH82_2721_MONOMER or MetaCyc_GH82_3864_MONOMER or MetaCyc_GH82_4098_MONOMER or MetaCyc_GH82_4763_MONOMER or MetaCyc_GH82_4979_MONOMER or MetaCyc_GH82_2170_MONOMER or MetaCyc_GH82_4042_MONOMER or MetaCyc_GH82_5906_MONOMER.
- H(+) + NADH(2-) + 3-oxo-fatty acyl-CoA(4-) <=> a (3S)-3-hydroxyacyl-CoA + NAD(+) in the intracellular. MNXR61444_i (EC 1.1.1.211, 1.1.1.35), encoded by MetaCyc_GH82_1517_MONOMER or MetaCyc_GH82_1782_MONOMER or MetaCyc_GH82_4168_MONOMER or MetaCyc_GH82_1674_MONOMER or MetaCyc_GH82_2347_MONOMER.
- a (3R)-3-hydroxyacyl-CoA <=> a (3S)-3-hydroxyacyl-CoA in the intracellular. MNXR20609_i (EC 5.1.2.3), encoded by MetaCyc_GH82_1517_MONOMER.
- 2 H(+) + NADH(2-) + sirohydrochlorin <=> H(+) + precorrin-2(7-) + NAD(+) in the intracellular. MNXR61936_i (EC 1.3.1.76), encoded by MetaCyc_GH82_5918_MONOMER.
- 2 H(+) + NADH(2-) + urate <=> 9H-xanthine + H2O + NAD(+) in the intracellular. MNXR26379_i (EC 1.17.1.4), encoded by MetaCyc_GH82_4137_MONOMER.
- phytenal: C20H38O + NAD(+) + H2O <=> phytenate: C20H37O2 + NADH(2-) + 2 H(+) in the intracellular. RXN66-479, encoded by MetaCyc_GH82_1112_MONOMER.
- H2O + NAD(+) + 3-dimethylsulfoniopropionaldehyde <=> 2 H(+) + NADH(2-) + S,S-dimethyl-beta-propiothetin in the intracellular. MNXR24001_i (EC 1.2.1.3), encoded by MetaCyc_GH82_1112_MONOMER.
- H2O + D-glyceraldehyde 3-phosphate + NAD(+) <=> 2 H(+) + NADH(2-) + 3-phospho-D-glycerate in the intracellular. MNXR22555_i (EC 1.2.1.3), encoded by MetaCyc_GH82_1112_MONOMER.
- H(+) + NADH(2-) + 3,24-dioxocholest-4-en-26-oyl-CoA <=> NAD(+) + 24-hydroxy-3-oxocholest-4-en-26-oyl-CoA in the intracellular. MNXR22320_i (EC 1.1.1.35), encoded by MetaCyc_GH82_1517_MONOMER or MetaCyc_GH82_1782_MONOMER or MetaCyc_GH82_4168_MONOMER or MetaCyc_GH82_1674_MONOMER or MetaCyc_GH82_2347_MONOMER.
- 2 H(+) + NADH(2-) + (2-trans-6-trans)-farnesoate <=> (2E,6E)-farnesal + H2O + NAD(+) in the intracellular. MNXR62414_i (EC 1.2.1.3), encoded by MetaCyc_GH82_1112_MONOMER.
- H2O + octanal + NAD(+) <=> 2 H(+) + NADH(2-) + octanoate in the intracellular. MNXR20704_i (EC 1.2.1.3), encoded by MetaCyc_GH82_535_MONOMER or MetaCyc_GH82_1063_MONOMER or MetaCyc_GH82_1257_MONOMER or MetaCyc_GH82_1432_MONOMER or MetaCyc_GH82_2264_MONOMER or MetaCyc_GH82_2311_MONOMER or MetaCyc_GH82_2650_MONOMER or MetaCyc_GH82_2944_MONOMER or MetaCyc_GH82_3183_MONOMER or MetaCyc_GH82_3981_MONOMER or MetaCyc_GH82_4028_MONOMER or MetaCyc_GH82_4080_MONOMER or MetaCyc_GH82_4127_MONOMER or MetaCyc_GH82_4373_MONOMER or MetaCyc_GH82_4444_MONOMER or MetaCyc_GH82_5163_MONOMER or MetaCyc_GH82_1112_MONOMER.
- H(+) + NADH(2-) + propanoyl-CoA <=> CoA + NAD(+) + propanal in the intracellular. MNXR62675_i (EC 1.2.1.-), encoded by MetaCyc_GH82_440_MONOMER.
- H(+) + NADH(2-) + 3-[(3aS,4S,5R,7aS)-5-hydroxy-7a-methyl-1-oxo-octahydro-1H-inden-4-yl]-3-oxopropanoyl-CoA <=> NAD(+) + 3-[(3aS,4S,5R,7aS)-5-hydroxy-7a-methyl-1-oxo-octahydro-1H-inden-4-yl]-3-hydroxypropanoyl-CoA in the intracellular. MNXR22345_i (EC 1.1.1.35), encoded by MetaCyc_GH82_1517_MONOMER or MetaCyc_GH82_1782_MONOMER or MetaCyc_GH82_4168_MONOMER or MetaCyc_GH82_1674_MONOMER or MetaCyc_GH82_2347_MONOMER.
- H2O + (2E)-3-[(3aS,4S,5R,7aS)-5-hydroxy-7a-methyl-1-oxo-octahydro-1H-inden-4-yl]prop-2-enoyl-CoA <=> 3-[(3aS,4S,5R,7aS)-5-hydroxy-7a-methyl-1-oxo-octahydro-1H-inden-4-yl]-3-hydroxypropanoyl-CoA in the intracellular. MNXR22344_i (EC 4.2.1.-), no gene assigned.
- H(+) + NADH(2-) + 3-oxodecanoyl-CoA <=> (S)-3-hydroxydecanoyl-CoA + NAD(+) in the intracellular. MNXR62610_i (EC 1.1.1.35), encoded by MetaCyc_GH82_1517_MONOMER or MetaCyc_GH82_1782_MONOMER or MetaCyc_GH82_4168_MONOMER.
- H(+) + NADH(2-) + 3-oxohexanoyl-CoA <=> (S)-3-hydroxyhexanoyl-CoA + NAD(+) in the intracellular. MNXR62629_i (EC 1.1.1.35), encoded by MetaCyc_GH82_1517_MONOMER or MetaCyc_GH82_1782_MONOMER or MetaCyc_GH82_4168_MONOMER.
- H(+) + NADH(2-) + 4-hydroxybenzoyl-acetyl-CoA <=> 3-(4-hydroxyphenyl)-3-hydroxy-propionyl-CoA + NAD(+) in the intracellular. MNXR21331_i (EC 1.1.1.35), encoded by MetaCyc_GH82_1517_MONOMER or MetaCyc_GH82_1782_MONOMER or MetaCyc_GH82_4168_MONOMER or MetaCyc_GH82_1674_MONOMER or MetaCyc_GH82_2347_MONOMER.
- H2O + 4-coumaroyl-CoA <=> 3-(4-hydroxyphenyl)-3-hydroxy-propionyl-CoA in the intracellular. MNXR21330_i (EC 4.2.1.17), encoded by MetaCyc_GH82_500_MONOMER or MetaCyc_GH82_965_MONOMER or MetaCyc_GH82_1587_MONOMER or MetaCyc_GH82_1604_MONOMER or MetaCyc_GH82_1675_MONOMER or MetaCyc_GH82_1924_MONOMER or MetaCyc_GH82_2061_MONOMER or MetaCyc_GH82_2173_MONOMER or MetaCyc_GH82_2177_MONOMER or MetaCyc_GH82_2202_MONOMER or MetaCyc_GH82_2203_MONOMER or MetaCyc_GH82_2348_MONOMER or MetaCyc_GH82_2352_MONOMER or MetaCyc_GH82_2364_MONOMER or MetaCyc_GH82_2367_MONOMER or MetaCyc_GH82_2711_MONOMER or MetaCyc_GH82_2721_MONOMER or MetaCyc_GH82_3864_MONOMER or MetaCyc_GH82_4098_MONOMER or MetaCyc_GH82_4763_MONOMER or MetaCyc_GH82_4979_MONOMER or MetaCyc_GH82_2170_MONOMER or MetaCyc_GH82_4042_MONOMER or MetaCyc_GH82_5906_MONOMER.
- H(+) + NADH(2-) + 3,22-dioxochol-4-en-24-oyl-CoA <=> NAD(+) + 22-hydroxy-3-oxochol-4-en-24-oyl-CoA in the intracellular. MNXR22324_i (EC 1.1.1.35), encoded by MetaCyc_GH82_1517_MONOMER or MetaCyc_GH82_1782_MONOMER or MetaCyc_GH82_4168_MONOMER or MetaCyc_GH82_1674_MONOMER or MetaCyc_GH82_2347_MONOMER.
- H2O + fatty aldehyde + NAD(+) <=> 2 H(+) + NADH(2-) + a straight chain 2,3,4-saturated fatty acid in the intracellular. MNXR64148_i (EC 1.2.1.-), no gene assigned.
- H(+) + NADH(2-) + a [2-oxoglutarate dehydrogenase E2 protein] N6-lipoyl-L-lysine <=> a [2-oxoglutarate dehydrogenase E2 protein] N6-dihydrolipoyl-L-lysine + NAD(+) in the intracellular. MNXR22917_i (EC 1.8.1.4), encoded by MetaCyc_GH82_770_MONOMER or MetaCyc_GH82_1049_MONOMER or MetaCyc_GH82_4430_MONOMER.
- H(+) + NADH(2-) + a [pyruvate dehydrogenase E2 protein] N6-lipoyl-L-lysine <=> a [pyruvate dehydrogenase E2 protein] N6-dihydrolipoyl-L-lysine + NAD(+) in the intracellular. MNXR24110_i (EC 1.8.1.4), encoded by MetaCyc_GH82_770_MONOMER or MetaCyc_GH82_4430_MONOMER.
- CoA + a [pyruvate dehydrogenase E2 protein] N6-S-acetyldihydrolipoyl-L-lysine <=> a [pyruvate dehydrogenase E2 protein] N6-dihydrolipoyl-L-lysine + acetyl-CoA(4-) in the intracellular. MNXR24111_i (EC 2.3.1.12), encoded by MetaCyc_GH82_4112_MONOMER or MetaCyc_GH82_4350_MONOMER.
- CoA + 2-methylacetoacetyl-CoA(4-) <=> acetyl-CoA(4-) + propanoyl-CoA in the intracellular. MNXR62028_i (EC 2.3.1.9), encoded by MetaCyc_GH82_305_MONOMER or MetaCyc_GH82_4681_MONOMER.
- CoA + β-ketovaleryl-CoA <=> acetyl-CoA(4-) + propanoyl-CoA in the intracellular. MNXR62625_i (EC 2.3.1.9), encoded by MetaCyc_GH82_305_MONOMER or MetaCyc_GH82_4681_MONOMER.
- H(+) + NADH(2-) + bicarbonate + propanoyl-CoA <=> CoA + H2O + 2-methyl-3-oxopropanoate + NAD(+) in the intracellular. MNXR61460_i (EC 1.2.1.27), encoded by MetaCyc_GH82_4270_MONOMER or MetaCyc_GH82_5498_MONOMER.
- H(+) + NADH(2-) + bicarbonate + propanoyl-CoA <=> CoA + H2O + NAD(+) + (S)-methylmalonate semialdehyde in the intracellular. MNXR62331_i (EC 1.2.1.27), no gene assigned.
- (R)-methylmalonate-semialdehyde <=> (S)-methylmalonate semialdehyde in the intracellular. RXN-14056, no gene assigned.
- H(+) + NADH(2-) + a [lipoyl-carrier protein] N6-lipoyl-L-lysine <=> a [lipoyl-carrier protein] N6-dihydrolipoyl-L-lysine + NAD(+) in the intracellular. MNXR61473_i (EC 1.8.1.4), encoded by MetaCyc_GH82_770_MONOMER or MetaCyc_GH82_4430_MONOMER.
- H2O + NAD(+) + a primary alcohol <=> H(+) + NADH(2-) + alkyl hydroperoxide in the intracellular. MNXR62107_i (EC 1.8.1.-), encoded by MetaCyc_GH82_2863_MONOMER or MetaCyc_GH82_3849_MONOMER.
- H(+) + NADH(2-) + lipoamide <=> (R)-dihydrolipoamide + NAD(+) in the intracellular. Dihydrolipoamide:NAD+ oxidoreductase (EC 1.8.1.4), encoded by MetaCyc_GH82_770_MONOMER or MetaCyc_GH82_4430_MONOMER. KEGG R01698.
- (R)-dihydrolipoamide + acetyl-CoA(4-) <=> CoA + S-acetyldihydrolipoamide in the intracellular. MNXR55828_i (EC 2.3.1.12), encoded by MetaCyc_GH82_4112_MONOMER or MetaCyc_GH82_4350_MONOMER.
- H(+) + NADH(2-) + 2-methylacetoacetyl-CoA(4-) <=> 2-methyl-3-hydroxybutyryl-CoA + NAD(+) in the intracellular. MNXR61443_i (EC 1.1.1.178), encoded by MetaCyc_GH82_2172_MONOMER.
- H2O + 2-methylbut-2-enoyl-CoA <=> 2-methyl-3-hydroxybutyryl-CoA in the intracellular. MNXR64201_i (EC 4.2.1.17), encoded by MetaCyc_GH82_500_MONOMER or MetaCyc_GH82_965_MONOMER or MetaCyc_GH82_1587_MONOMER or MetaCyc_GH82_1604_MONOMER or MetaCyc_GH82_1675_MONOMER or MetaCyc_GH82_1924_MONOMER or MetaCyc_GH82_2061_MONOMER or MetaCyc_GH82_2173_MONOMER or MetaCyc_GH82_2177_MONOMER or MetaCyc_GH82_2202_MONOMER or MetaCyc_GH82_2203_MONOMER or MetaCyc_GH82_2348_MONOMER or MetaCyc_GH82_2352_MONOMER or MetaCyc_GH82_2364_MONOMER or MetaCyc_GH82_2367_MONOMER or MetaCyc_GH82_2711_MONOMER or MetaCyc_GH82_2721_MONOMER or MetaCyc_GH82_3864_MONOMER or MetaCyc_GH82_4098_MONOMER or MetaCyc_GH82_4763_MONOMER or MetaCyc_GH82_4979_MONOMER or MetaCyc_GH82_2170_MONOMER or MetaCyc_GH82_4042_MONOMER or MetaCyc_GH82_5906_MONOMER.